Histidine metabolism - Streptococcus thermophilus CNRZ1066
KEGG pathway stc00340
Organism: Streptococcus thermophilus CNRZ1066 (Prokaryotes > Bacteria > Bacilli > Streptococcus)
Projected from a reference pathway through KEGG orthologs, so not all of it need apply to this organism.
Class: Metabolism > Amino acid metabolism

## Reactions
L-Histidinol phosphate => L-Histidinol. L-Histidinol phosphate + H2O <=> L-Histidinol + Orthophosphate (R03013, EC 3.1.3.15). Catalysed by histidinol-phosphatase (PHP family): hisK (str1232).
L-Histidine => Urocanate. L-Histidine <=> Urocanate + Ammonia (R01168, EC 4.3.1.3). Catalysed by histidine ammonia-lyase: hutH (str1313).
Urocanate => 4-Imidazolone-5-propanoate. 4-Imidazolone-5-propanoate <=> Urocanate + H2O (R02914, EC 4.2.1.49). Catalysed by urocanate hydratase: hutU (str1315).
